One subsystem of B_uniformis_HM_715 (behzadk/ParaGEM), a genome-scale metabolic model of an organism or community that the file does not name: 12 reactions and 13 genes.
The model file names no subsystems; reactions are grouped by the subsystem or pathway that their identifiers have in BiGG, VMH, KEGG or MetaCyc, so a group may be only a fragment of its pathway.

- L-Aspartate + ATP <=> 4-Phospho-L-aspartate + ADP in the cytosol. Aspartate kinase (EC 2.7.2.4), encoded by EIY75873_1 or EIY75973_1 or EIY81765_1.
- L-Aspartate 4-semialdehyde + NADP+ + Phosphate <=> 4-Phospho-L-aspartate + H+ + NADPH in the cytosol. Aspartate-semialdehyde dehydrogenase (EC 1.2.1.11), encoded by EIY76197_1.
- L-Allo-threonine + NADP+ <=> L-2-Amino-3-oxobutanoate + H+ + NADPH in the cytosol. L-allo-threonine dehydrogenase (EC 1.1.1.381), encoded by EIY72370_1.
- L-Homoserine + NADP+ <=> L-Aspartate 4-semialdehyde + H+ + NADPH in the cytosol. Homoserine dehydrogenase (NADPH) (EC 1.1.1.3), encoded by EIY75973_1.
- L-Aspartate 4-semialdehyde + Pyruvate => 2,3-Dihydrodipicolinate + H+ + 2 H2O in the cytosol. Dihydrodipicolinate synthase, encoded by EIY71275_1.
- 2,3-Dihydrodipicolinate + H+ + NADPH => NADP+ + 2,3,4,5-Tetrahydrodipicolinate in the cytosol. Dihydrodipicolinate reductase (NADPH) (EC 1.3.1.26), encoded by EIY78190_1.
- H2O + Succinyl-CoA + 2,3,4,5-Tetrahydrodipicolinate => CoA + N-Succinyl-2-L-amino-6-oxoheptanedioate in the cytosol. Tetrahydrodipicolinate succinylase (EC 2.3.1.117), encoded by EIY74582_1 or EIY81729_1.
- 2-Oxoglutarate + N-Succinyl-LL-2,6-diaminoheptanedioate <=> L-Glutamate + N-Succinyl-2-L-amino-6-oxoheptanedioate in the cytosol. Succinyldiaminopimelate transaminase (EC 2.6.1.17), encoded by EIY79903_1.
- H2O + N-Succinyl-LL-2,6-diaminoheptanedioate => LL-2,6-Diaminoheptanedioate + Succinate in the cytosol. Succinyl-diaminopimelate desuccinylase (EC 3.5.1.18), no gene assigned.
- LL-2,6-Diaminoheptanedioate <=> Meso-2,6-Diaminoheptanedioate in the cytosol. Diaminopimelate epimerase (EC 5.1.1.7), encoded by EIY70374_1.
- Meso-2,6-Diaminoheptanedioate + H+ => CO2 + L-Lysine in the cytosol. Diaminopimelate decarboxylase (EC 4.1.1.20), encoded by EIY81764_1.
- H2O + O-Phospho-L-homoserine => Phosphate + L-Threonine in the cytosol. Threonine synthase (EC 4.2.3.1), encoded by EIY75975_1.

Subsystem: Threonine and Lysine Metabolism